Pathway: Fatty acid metabolism - Deinococcus wulumuqiensis
KEGG pathway dwu01212
Organism: Deinococcus wulumuqiensis (Prokaryotes > Bacteria > Deinococcota > Deinococcus)
Derived from the reference map by orthology, which does not show that the pathway is active here.
Class: Pathway map

Fatty acid biosynthesis, elongation (module M00083, complete in this genome):
Step 1: Acetyl-[acyl-carrier protein] + Malonyl-[acyl-carrier protein] => Acetoacetyl-[acp]. Acetyl-[acyl-carrier protein] + Malonyl-[acyl-carrier protein] <=> Acetoacetyl-[acp] + CO2 + Acyl-carrier protein (R04355, EC 2.3.1.179). Catalysed by 3-oxoacyl-[acyl-carrier-protein] synthase II: fabF (DVJ83_01700).
Step 2: Acetoacetyl-[acp] => (3R)-3-Hydroxybutanoyl-[acyl-carrier protein]. (3R)-3-Hydroxybutanoyl-[acyl-carrier protein] + NADP+ <=> Acetoacetyl-[acp] + NADPH + H+ (R04533, EC 1.1.1.100). Catalysed by 3-oxoacyl-[acyl-carrier protein] reductase: fabG (DVJ83_01690), DVJ83_07180, DVJ83_16450.
Step 3: (3R)-3-Hydroxybutanoyl-[acyl-carrier protein] => But-2-enoyl-[acyl-carrier protein]. (3R)-3-Hydroxybutanoyl-[acyl-carrier protein] <=> But-2-enoyl-[acyl-carrier protein] + H2O (R04428, EC 4.2.1.59). Catalysed by 3-hydroxyacyl-[acyl-carrier-protein] dehydratase: fabZ (DVJ83_02925).
Step 4: But-2-enoyl-[acyl-carrier protein] => Butyryl-[acp]. Butyryl-[acp] + NAD+ <=> But-2-enoyl-[acyl-carrier protein] + NADH + H+ (R04429, EC 1.3.1.9). Catalysed by enoyl-[acyl-carrier protein] reductase I: DVJ83_01585. Alternatively: Butyryl-[acp] + NADP+ <=> But-2-enoyl-[acyl-carrier protein] + NADPH + H+ (R04430, EC 1.3.1.10). Catalysed by enoyl-[acyl-carrier protein] reductase I: DVJ83_01585.
Step 5: Butyryl-[acp] + Malonyl-[acyl-carrier protein] => 3-Oxohexanoyl-[acp]. Butyryl-[acp] + Malonyl-[acyl-carrier protein] <=> 3-Oxohexanoyl-[acp] + CO2 + Acyl-carrier protein (R04952, EC 2.3.1.179). Catalysed by 3-oxoacyl-[acyl-carrier-protein] synthase II: fabF.
Step 6: 3-Oxohexanoyl-[acp] => (3R)-3-Hydroxyhexanoyl-[acyl-carrier protein]. (3R)-3-Hydroxyhexanoyl-[acyl-carrier protein] + NADP+ <=> 3-Oxohexanoyl-[acp] + NADPH + H+ (R04953, EC 1.1.1.100). Catalysed by 3-oxoacyl-[acyl-carrier protein] reductase: fabG, DVJ83_07180, DVJ83_16450.
Step 7: (3R)-3-Hydroxyhexanoyl-[acyl-carrier protein] => trans-Hex-2-enoyl-[acp]. (3R)-3-Hydroxyhexanoyl-[acyl-carrier protein] <=> trans-Hex-2-enoyl-[acp] + H2O (R04954, EC 4.2.1.59). Catalysed by 3-hydroxyacyl-[acyl-carrier-protein] dehydratase: fabZ.
Step 8: trans-Hex-2-enoyl-[acp] => Hexanoyl-[acp]. Hexanoyl-[acp] + NAD+ <=> trans-Hex-2-enoyl-[acp] + NADH + H+ (R04955, EC 1.3.1.9). Catalysed by enoyl-[acyl-carrier protein] reductase I: DVJ83_01585. Alternatively: Hexanoyl-[acp] + NADP+ <=> trans-Hex-2-enoyl-[acp] + NADPH + H+ (R04956, EC 1.3.1.10). Catalysed by enoyl-[acyl-carrier protein] reductase I: DVJ83_01585.
Step 9: Hexanoyl-[acp] + Malonyl-[acyl-carrier protein] => 3-Oxooctanoyl-[acp]. Hexanoyl-[acp] + Malonyl-[acyl-carrier protein] <=> 3-Oxooctanoyl-[acp] + CO2 + Acyl-carrier protein (R04957, EC 2.3.1.179). Catalysed by 3-oxoacyl-[acyl-carrier-protein] synthase II: fabF.
Step 10: 3-Oxooctanoyl-[acp] => (3R)-3-Hydroxyoctanoyl-[acyl-carrier protein]. (3R)-3-Hydroxyoctanoyl-[acyl-carrier protein] + NADP+ <=> 3-Oxooctanoyl-[acp] + NADPH + H+ (R04536, EC 1.1.1.100). Catalysed by 3-oxoacyl-[acyl-carrier protein] reductase: fabG, DVJ83_07180, DVJ83_16450.
Step 11: (3R)-3-Hydroxyoctanoyl-[acyl-carrier protein] => trans-Oct-2-enoyl-[acp]. (3R)-3-Hydroxyoctanoyl-[acyl-carrier protein] <=> trans-Oct-2-enoyl-[acp] + H2O (R04537, EC 4.2.1.59). Catalysed by 3-hydroxyacyl-[acyl-carrier-protein] dehydratase: fabZ.
Step 12: trans-Oct-2-enoyl-[acp] => Octanoyl-[acp]. Octanoyl-[acp] + NAD+ <=> trans-Oct-2-enoyl-[acp] + NADH + H+ (R04958, EC 1.3.1.9). Catalysed by enoyl-[acyl-carrier protein] reductase I: DVJ83_01585. Alternatively: Octanoyl-[acp] + NADP+ <=> trans-Oct-2-enoyl-[acp] + NADPH + H+ (R04959, EC 1.3.1.10). Catalysed by enoyl-[acyl-carrier protein] reductase I: DVJ83_01585.
Step 13: Octanoyl-[acp] + Malonyl-[acyl-carrier protein] => 3-Oxodecanoyl-[acp]. Octanoyl-[acp] + Malonyl-[acyl-carrier protein] <=> 3-Oxodecanoyl-[acp] + CO2 + Acyl-carrier protein (R04960, EC 2.3.1.179). Catalysed by 3-oxoacyl-[acyl-carrier-protein] synthase II: fabF.
Step 14: 3-Oxodecanoyl-[acp] => (3R)-3-Hydroxydecanoyl-[acyl-carrier protein]. (3R)-3-Hydroxydecanoyl-[acyl-carrier protein] + NADP+ <=> 3-Oxodecanoyl-[acp] + NADPH (R04534, EC 1.1.1.100). Catalysed by 3-oxoacyl-[acyl-carrier protein] reductase: fabG, DVJ83_07180, DVJ83_16450.
Step 15: (3R)-3-Hydroxydecanoyl-[acyl-carrier protein] => trans-Dec-2-enoyl-[acp]. (3R)-3-Hydroxydecanoyl-[acyl-carrier protein] <=> trans-Dec-2-enoyl-[acp] + H2O (R04535, EC 4.2.1.59). Catalysed by 3-hydroxyacyl-[acyl-carrier-protein] dehydratase: fabZ.
Step 16: trans-Dec-2-enoyl-[acp] => Decanoyl-[acp]. Decanoyl-[acp] + NAD+ <=> trans-Dec-2-enoyl-[acp] + NADH + H+ (R04961, EC 1.3.1.9). Catalysed by enoyl-[acyl-carrier protein] reductase I: DVJ83_01585. Alternatively: Decanoyl-[acp] + NADP+ <=> trans-Dec-2-enoyl-[acp] + NADPH + H+ (R04962, EC 1.3.1.10). Catalysed by enoyl-[acyl-carrier protein] reductase I: DVJ83_01585.
Step 17: Decanoyl-[acp] + Malonyl-[acyl-carrier protein] => 3-Oxododecanoyl-[acp]. Decanoyl-[acp] + Malonyl-[acyl-carrier protein] <=> 3-Oxododecanoyl-[acp] + CO2 + Acyl-carrier protein (R04963, EC 2.3.1.179). Catalysed by 3-oxoacyl-[acyl-carrier-protein] synthase II: fabF.
Step 18: 3-Oxododecanoyl-[acp] => (3R)-3-Hydroxydodecanoyl-[acyl-carrier protein]. (3R)-3-Hydroxydodecanoyl-[acyl-carrier protein] + NADP+ <=> 3-Oxododecanoyl-[acp] + NADPH + H+ (R04964, EC 1.1.1.100). Catalysed by 3-oxoacyl-[acyl-carrier protein] reductase: fabG, DVJ83_07180, DVJ83_16450.
Step 19: (3R)-3-Hydroxydodecanoyl-[acyl-carrier protein] => trans-Dodec-2-enoyl-[acp]. (3R)-3-Hydroxydodecanoyl-[acyl-carrier protein] <=> trans-Dodec-2-enoyl-[acp] + H2O (R04965, EC 4.2.1.59). Catalysed by 3-hydroxyacyl-[acyl-carrier-protein] dehydratase: fabZ.
Step 20: trans-Dodec-2-enoyl-[acp] => Dodecanoyl-[acyl-carrier protein]. Dodecanoyl-[acyl-carrier protein] + NAD+ <=> trans-Dodec-2-enoyl-[acp] + NADH + H+ (R04724, EC 1.3.1.9). Catalysed by enoyl-[acyl-carrier protein] reductase I: DVJ83_01585. Alternatively: Dodecanoyl-[acyl-carrier protein] + NADP+ <=> trans-Dodec-2-enoyl-[acp] + NADPH + H+ (R04725, EC 1.3.1.10). Catalysed by enoyl-[acyl-carrier protein] reductase I: DVJ83_01585.
Step 21: Dodecanoyl-[acyl-carrier protein] + Malonyl-[acyl-carrier protein] => 3-Oxotetradecanoyl-[acp]. Dodecanoyl-[acyl-carrier protein] + Malonyl-[acyl-carrier protein] <=> 3-Oxotetradecanoyl-[acp] + CO2 + Acyl-carrier protein (R04726, EC 2.3.1.179). Catalysed by 3-oxoacyl-[acyl-carrier-protein] synthase II: fabF.
Step 22: 3-Oxotetradecanoyl-[acp] => (3R)-3-Hydroxytetradecanoyl-[acyl-carrier protein]. (3R)-3-Hydroxytetradecanoyl-[acyl-carrier protein] + NADP+ <=> 3-Oxotetradecanoyl-[acp] + NADPH + H+ (R04566, EC 1.1.1.100). Catalysed by 3-oxoacyl-[acyl-carrier protein] reductase: fabG, DVJ83_07180, DVJ83_16450.
Step 23: (3R)-3-Hydroxytetradecanoyl-[acyl-carrier protein] => trans-Tetradec-2-enoyl-[acp]. (3R)-3-Hydroxytetradecanoyl-[acyl-carrier protein] <=> trans-Tetradec-2-enoyl-[acp] + H2O (R04568, EC 4.2.1.59). Catalysed by 3-hydroxyacyl-[acyl-carrier-protein] dehydratase: fabZ.
Step 24: trans-Tetradec-2-enoyl-[acp] => Tetradecanoyl-[acp]. Tetradecanoyl-[acp] + NAD+ <=> trans-Tetradec-2-enoyl-[acp] + NADH + H+ (R04966, EC 1.3.1.9). Catalysed by enoyl-[acyl-carrier protein] reductase I: DVJ83_01585. Alternatively: Tetradecanoyl-[acp] + NADP+ <=> trans-Tetradec-2-enoyl-[acp] + NADPH + H+ (R04967, EC 1.3.1.10). Catalysed by enoyl-[acyl-carrier protein] reductase I: DVJ83_01585.
Step 25: Tetradecanoyl-[acp] + Malonyl-[acyl-carrier protein] => 3-Oxohexadecanoyl-[acp]. Tetradecanoyl-[acp] + Malonyl-[acyl-carrier protein] <=> 3-Oxohexadecanoyl-[acp] + CO2 + Acyl-carrier protein (R04968, EC 2.3.1.179). Catalysed by 3-oxoacyl-[acyl-carrier-protein] synthase II: fabF.
Step 26: 3-Oxohexadecanoyl-[acp] => (3R)-3-Hydroxypalmitoyl-[acyl-carrier protein]. (3R)-3-Hydroxypalmitoyl-[acyl-carrier protein] + NADP+ <=> 3-Oxohexadecanoyl-[acp] + NADPH + H+ (R04543, EC 1.1.1.100). Catalysed by 3-oxoacyl-[acyl-carrier protein] reductase: fabG, DVJ83_07180, DVJ83_16450.
Step 27: (3R)-3-Hydroxypalmitoyl-[acyl-carrier protein] => trans-Hexadec-2-enoyl-[acp]. (3R)-3-Hydroxypalmitoyl-[acyl-carrier protein] <=> trans-Hexadec-2-enoyl-[acp] + H2O (R04544, EC 4.2.1.59). Catalysed by 3-hydroxyacyl-[acyl-carrier-protein] dehydratase: fabZ.
Step 28: trans-Hexadec-2-enoyl-[acp] => Hexadecanoyl-[acp]. Hexadecanoyl-[acp] + NAD+ <=> trans-Hexadec-2-enoyl-[acp] + NADH + H+ (R04969, EC 1.3.1.9). Catalysed by enoyl-[acyl-carrier protein] reductase I: DVJ83_01585. Alternatively: Hexadecanoyl-[acp] + NADP+ <=> trans-Hexadec-2-enoyl-[acp] + NADPH + H+ (R04970, EC 1.3.1.10). Catalysed by enoyl-[acyl-carrier protein] reductase I: DVJ83_01585.

Fatty acid biosynthesis, initiation (module M00082, complete in this genome):
Step 1: Acetyl-CoA => Malonyl-CoA. ATP + Acetyl-CoA + HCO3- <=> ADP + Orthophosphate + Malonyl-CoA (R00742, EC 6.4.1.2). Catalysed by acetyl-CoA carboxylase, biotin carboxylase subunit: accC (DVJ83_11965); acetyl-CoA carboxylase carboxyl transferase subunit alpha: DVJ83_05115; acetyl-CoA carboxylase carboxyl transferase subunit beta: DVJ83_05110; acetyl-CoA carboxylase biotin carboxyl carrier protein: accB (DVJ83_11970).
Step 2: Malonyl-CoA => Malonyl-[acyl-carrier protein]. Malonyl-CoA + Acyl-carrier protein <=> CoA + Malonyl-[acyl-carrier protein] (R01626, EC 2.3.1.39). Catalysed by [acyl-carrier-protein] S-malonyltransferase: fabD (DVJ83_01680).
Step 3: From the substrate of step 1: Acetyl-CoA => Acetyl-[acyl-carrier protein]. Reaction R01624. No gene is listed for this step.
Step 4: Acetyl-[acyl-carrier protein] + Malonyl-[acyl-carrier protein] => Acetoacetyl-[acp]. Reaction R04355 (fabF), as in step 1 of module M00083.
  Alternative to steps 3-4: Acetyl-CoA + Malonyl-[acyl-carrier protein] => Acetoacetyl-[acp]. Acetyl-CoA + Malonyl-[acyl-carrier protein] <=> Acetoacetyl-[acp] + CoA + CO2 (R10707, EC 2.3.1.180). Catalysed by 3-oxoacyl-[acyl-carrier-protein] synthase III: DVJ83_01670, DVJ83_01675.

beta-Oxidation (module M00087, partly present):
Step 1: Palmitoyl-CoA => trans-Hexadec-2-enoyl-CoA. Palmitoyl-CoA + FAD <=> trans-Hexadec-2-enoyl-CoA + FADH2 (R01279, EC 1.3.8.7). Catalysed by acyl-CoA dehydrogenase: DVJ83_03920, DVJ83_13650.
Step 2: trans-Hexadec-2-enoyl-CoA <=> (S)-3-Hydroxyhexadecanoyl-CoA. Reaction R04738. No gene is listed for this step.
Step 3: (S)-3-Hydroxyhexadecanoyl-CoA <=> 3-Oxopalmitoyl-CoA. (S)-3-Hydroxyhexadecanoyl-CoA + NAD+ <=> 3-Oxopalmitoyl-CoA + NADH + H+ (R04737, EC 1.1.1.35). Catalysed by 3-hydroxyacyl-CoA dehydrogenase: DVJ83_03605, DVJ83_10200.
Step 4: 3-Oxopalmitoyl-CoA <=> Tetradecanoyl-CoA + Acetyl-CoA. Tetradecanoyl-CoA + Acetyl-CoA <=> CoA + 3-Oxopalmitoyl-CoA (R03991, EC 2.3.1.16). Catalysed by acetyl-CoA acyltransferase: DVJ83_04470, DVJ83_10215.
Step 5: Tetradecanoyl-CoA => trans-Tetradec-2-enoyl-CoA. Tetradecanoyl-CoA + FAD <=> trans-Tetradec-2-enoyl-CoA + FADH2 (R03990, EC 1.3.8.7). Catalysed by acyl-CoA dehydrogenase: DVJ83_03920, DVJ83_13650.
Step 6: trans-Tetradec-2-enoyl-CoA <=> (S)-3-Hydroxytetradecanoyl-CoA. Reaction R04740. No gene is listed for this step.
Step 7: (S)-3-Hydroxytetradecanoyl-CoA <=> 3-Oxotetradecanoyl-CoA. (S)-3-Hydroxytetradecanoyl-CoA + NAD+ <=> 3-Oxotetradecanoyl-CoA + NADH (R04739, EC 1.1.1.35). Catalysed by 3-hydroxyacyl-CoA dehydrogenase: DVJ83_03605, DVJ83_10200.
Step 8: 3-Oxotetradecanoyl-CoA <=> Lauroyl-CoA + Acetyl-CoA. Lauroyl-CoA + Acetyl-CoA <=> CoA + 3-Oxotetradecanoyl-CoA (R03858, EC 2.3.1.16). Catalysed by acetyl-CoA acyltransferase: DVJ83_04470, DVJ83_10215.
Step 9: Lauroyl-CoA => 2-trans-Dodecenoyl-CoA. Lauroyl-CoA + FAD <=> 2-trans-Dodecenoyl-CoA + FADH2 (R03857, EC 1.3.8.7). Catalysed by acyl-CoA dehydrogenase: DVJ83_03920, DVJ83_13650.
Step 10: 2-trans-Dodecenoyl-CoA <=> (S)-3-Hydroxydodecanoyl-CoA. Reaction R04170. No gene is listed for this step.
Step 11: (S)-3-Hydroxydodecanoyl-CoA <=> 3-Oxododecanoyl-CoA. (S)-3-Hydroxydodecanoyl-CoA + NAD+ <=> 3-Oxododecanoyl-CoA + NADH + H+ (R04741, EC 1.1.1.35). Catalysed by 3-hydroxyacyl-CoA dehydrogenase: DVJ83_03605, DVJ83_10200.
Step 12: 3-Oxododecanoyl-CoA <=> Decanoyl-CoA + Acetyl-CoA. Decanoyl-CoA + Acetyl-CoA <=> CoA + 3-Oxododecanoyl-CoA (R04742, EC 2.3.1.16). Catalysed by acetyl-CoA acyltransferase: DVJ83_04470, DVJ83_10215.
Step 13: Decanoyl-CoA => trans-Dec-2-enoyl-CoA. Decanoyl-CoA + FAD <=> trans-Dec-2-enoyl-CoA + FADH2 (R04754, EC 1.3.8.7). Catalysed by acyl-CoA dehydrogenase: DVJ83_03920, DVJ83_13650.
Step 14: trans-Dec-2-enoyl-CoA <=> (S)-Hydroxydecanoyl-CoA. Reaction R04744. No gene is listed for this step.
Step 15: (S)-Hydroxydecanoyl-CoA <=> 3-Oxodecanoyl-CoA. (S)-Hydroxydecanoyl-CoA + NAD+ <=> 3-Oxodecanoyl-CoA + NADH + H+ (R04743, EC 1.1.1.35). Catalysed by 3-hydroxyacyl-CoA dehydrogenase: DVJ83_03605, DVJ83_10200.
Step 16: 3-Oxodecanoyl-CoA <=> Octanoyl-CoA + Acetyl-CoA. Octanoyl-CoA + Acetyl-CoA <=> CoA + 3-Oxodecanoyl-CoA (R03778, EC 2.3.1.16). Catalysed by acetyl-CoA acyltransferase: DVJ83_04470, DVJ83_10215.
Step 17: Octanoyl-CoA => trans-Oct-2-enoyl-CoA. Octanoyl-CoA + FAD <=> trans-Oct-2-enoyl-CoA + FADH2 (R03777, EC 1.3.8.7). Catalysed by acyl-CoA dehydrogenase: DVJ83_03920, DVJ83_13650.
Step 18: trans-Oct-2-enoyl-CoA <=> (S)-3-Hydroxyoctanoyl-CoA. Reaction R04746. No gene is listed for this step.
Step 19: (S)-3-Hydroxyoctanoyl-CoA <=> 3-Oxooctanoyl-CoA. (S)-3-Hydroxyoctanoyl-CoA + NAD+ <=> 3-Oxooctanoyl-CoA + NADH + H+ (R04745, EC 1.1.1.35). Catalysed by 3-hydroxyacyl-CoA dehydrogenase: DVJ83_03605, DVJ83_10200.
Step 20: 3-Oxooctanoyl-CoA <=> Hexanoyl-CoA + Acetyl-CoA. Hexanoyl-CoA + Acetyl-CoA <=> CoA + 3-Oxooctanoyl-CoA (R04747, EC 2.3.1.16). Catalysed by acetyl-CoA acyltransferase: DVJ83_04470, DVJ83_10215.
Step 21: Hexanoyl-CoA => trans-Hex-2-enoyl-CoA. Hexanoyl-CoA + FAD <=> trans-Hex-2-enoyl-CoA + FADH2 (R04751, EC 1.3.8.7). Catalysed by acyl-CoA dehydrogenase: DVJ83_03920, DVJ83_13650.
Step 22: trans-Hex-2-enoyl-CoA <=> (S)-Hydroxyhexanoyl-CoA. Reaction R04749. No gene is listed for this step.
Step 23: (S)-Hydroxyhexanoyl-CoA <=> 3-Oxohexanoyl-CoA. (S)-Hydroxyhexanoyl-CoA + NAD+ <=> 3-Oxohexanoyl-CoA + NADH + H+ (R04748, EC 1.1.1.35). Catalysed by 3-hydroxyacyl-CoA dehydrogenase: DVJ83_03605, DVJ83_10200.
Step 24: 3-Oxohexanoyl-CoA <=> Butanoyl-CoA + Acetyl-CoA. Acetyl-CoA + Butanoyl-CoA <=> CoA + 3-Oxohexanoyl-CoA (R01177, EC 2.3.1.16, 2.3.1.9). Catalysed by acetyl-CoA C-acetyltransferase: DVJ83_01625, DVJ83_02910, DVJ83_04470; acetyl-CoA acyltransferase: DVJ83_04470, DVJ83_10215.
Step 25: Butanoyl-CoA <=> Crotonoyl-CoA. Butanoyl-CoA + FAD <=> FADH2 + Crotonoyl-CoA (R01175, EC 1.3.8.7). Catalysed by acyl-CoA dehydrogenase: DVJ83_03920, DVJ83_13650.
Step 26: Crotonoyl-CoA <=> (S)-3-Hydroxybutanoyl-CoA. Reaction R03026. No gene is listed for this step.
Step 27: (S)-3-Hydroxybutanoyl-CoA <=> Acetoacetyl-CoA. (S)-3-Hydroxybutanoyl-CoA + NAD+ <=> Acetoacetyl-CoA + NADH + H+ (R01975, EC 1.1.1.35). Catalysed by 3-hydroxyacyl-CoA dehydrogenase: DVJ83_03605, DVJ83_10200.
Step 28: Acetoacetyl-CoA <=> Acetyl-CoA. 2 Acetyl-CoA <=> CoA + Acetoacetyl-CoA (R00238, EC 2.3.1.16, 2.3.1.9). Catalysed by acetyl-CoA C-acetyltransferase: DVJ83_01625, DVJ83_02910, DVJ83_04470; acetyl-CoA acyltransferase: DVJ83_04470, DVJ83_10215.

Further reactions:
  Hexadecanoic acid => Palmitoyl-CoA. ATP + Hexadecanoic acid + CoA <=> AMP + Palmitoyl-CoA + Diphosphate (R01280, EC 6.2.1.3). Catalysed by long-chain-fatty-acid---CoA ligase: DVJ83_05985, DVJ83_16350.
  Hexadecanoyl-[acp] => 3-Oxostearoyl-[acp]. Hexadecanoyl-[acp] + Malonyl-[acyl-carrier protein] <=> 3-Oxostearoyl-[acp] + Acyl-carrier protein + CO2 (R07762, EC 2.3.1.179). Catalysed by 3-oxoacyl-[acyl-carrier-protein] synthase II: fabF.
  3-Oxostearoyl-[acp] => (3R)-3-Hydroxyoctadecanoyl-[acyl-carrier protein]. 3-Oxostearoyl-[acp] + NADPH + H+ <=> (3R)-3-Hydroxyoctadecanoyl-[acyl-carrier protein] + NADP+ (R07763, EC 1.1.1.100). Catalysed by 3-oxoacyl-[acyl-carrier protein] reductase: fabG, DVJ83_07180, DVJ83_16450.
  (3R)-3-Hydroxyoctadecanoyl-[acyl-carrier protein] => (2E)-Octadecenoyl-[acp]. (3R)-3-Hydroxyoctadecanoyl-[acyl-carrier protein] <=> (2E)-Octadecenoyl-[acp] + H2O (R07764, EC 2.3.1.-, 4.2.1.-). Catalysed by 3-hydroxyacyl-[acyl-carrier-protein] dehydratase: fabZ.
  (2E)-Octadecenoyl-[acp] => Octadecanoyl-[acyl-carrier protein]. (2E)-Octadecenoyl-[acp] + NADH + H+ <=> Octadecanoyl-[acyl-carrier protein] + NAD+ (R07765, EC 1.3.1.9). Catalysed by enoyl-[acyl-carrier protein] reductase I: DVJ83_01585.

Modules complete in this genome:
  beta-Oxidation, acyl-CoA synthesis (M00086)
  Fatty acid biosynthesis, initiation (M00082)
  Fatty acid biosynthesis, elongation (M00083)
